# Metabolic pathways - Thermoanaerobacter mathranii (part 4 of 5)
KEGG pathway tmt01100
Organism: Thermoanaerobacter mathranii (Prokaryotes > Bacteria > Clostridia > Thermoanaerobacter)
Derived from the reference map by orthology, which does not show that the pathway is active here.

## Further reactions
* 1-Acyl-sn-glycerol 3-phosphate <=> Phosphatidate. Phosphatidate + CoA <=> 1-Acyl-sn-glycerol 3-phosphate + Acyl-CoA (R02241, EC 2.3.1.51). Catalysed by 1-acyl-sn-glycerol-3-phosphate acyltransferase: Tmath_1199, Tmath_1869.
* (S)-1-Pyrroline-5-carboxylate <=> L-Proline. L-Proline + NAD+ <=> (S)-1-Pyrroline-5-carboxylate + NADH + H+ (R01248, EC 1.5.1.2). Catalysed by pyrroline-5-carboxylate reductase: Tmath_1208.
* 1,6-Anhydro-N-acetyl-beta-muramate <=> N-Acetylmuramic acid 6-phosphate. ATP + 1,6-Anhydro-N-acetyl-beta-muramate + H2O <=> ADP + N-Acetylmuramic acid 6-phosphate (R12755, EC 2.7.1.170). Catalysed by anhydro-N-acetylmuramic acid kinase: Tmath_0277.
* Phosphatidate <=> CDP-diacylglycerol. CTP + Phosphatidate <=> Diphosphate + CDP-diacylglycerol (R01799, EC 2.7.7.41). Catalysed by phosphatidate cytidylyltransferase: Tmath_1248.
* L-Ornithine <=> D-Ornithine (R00672, EC 5.1.1.12). Catalysed by ornithine racemase: Tmath_1092.
* L-Arogenate <=> L-Phenylalanine. L-Arogenate <=> L-Phenylalanine + H2O + CO2 (R00691, EC 4.2.1.51). Catalysed by prephenate dehydratase: Tmath_1027.
* UDP-N-acetyl-alpha-D-glucosamine <=> UDP-N-acetyl-D-mannosamine (R00420, EC 5.1.3.14). Catalysed by UDP-N-acetylglucosamine 2-epimerase (non-hydrolysing): Tmath_0190.
* Hexadecanoic acid <=> Palmitoyl-CoA. ATP + Hexadecanoic acid + CoA <=> AMP + Palmitoyl-CoA + Diphosphate (R01280, EC 6.2.1.3). Catalysed by long-chain-fatty-acid---CoA ligase: Tmath_1741.
* Ubiquinone + NADH + H+ => Ubiquinol + NAD+. Ubiquinone + NADH + H+ + 4 H+ <=> Ubiquinol + NAD+ + 4 H+ (R11945, EC 7.1.1.2). Catalysed by NADH-quinone oxidoreductase subunit E: Tmath_0865.
* D-Ribose 5-phosphate <=> 5-Phospho-alpha-D-ribose 1-diphosphate. ATP + D-Ribose 5-phosphate <=> AMP + 5-Phospho-alpha-D-ribose 1-diphosphate (R01049, EC 2.7.6.1). Catalysed by ribose-phosphate pyrophosphokinase: Tmath_2145.
* D-Ribose 5-phosphate + D-Glyceraldehyde 3-phosphate + L-Glutamine <=> Pyridoxal phosphate. D-Ribose 5-phosphate + D-Glyceraldehyde 3-phosphate + L-Glutamine <=> Pyridoxal phosphate + L-Glutamate + 3 H2O + Orthophosphate (R10089, EC 4.3.3.6). Catalysed by pyridoxal 5'-phosphate synthase pdxS subunit: Tmath_1314; pyridoxal 5'-phosphate synthase pdxT subunit: Tmath_1313.
* 2-Oxoadipate <=> Glutaryl-CoA. 2-Oxoadipate + CoA + NAD+ <=> Glutaryl-CoA + CO2 + NADH + H+ (R01933, EC 1.2.1.-). Catalysed by dihydrolipoyl dehydrogenase: Tmath_0337, Tmath_1495.
* Malonyl-[acyl-carrier protein] + Hexadecanoyl-[acp] <=> 3-Oxostearoyl-[acp]. Hexadecanoyl-[acp] + Malonyl-[acyl-carrier protein] <=> 3-Oxostearoyl-[acp] + Acyl-carrier protein + CO2 (R07762, EC 2.3.1.179). Catalysed by 3-oxoacyl-[acyl-carrier-protein] synthase II: Tmath_1328.
* 3-Oxostearoyl-[acp] <=> (3R)-3-Hydroxyoctadecanoyl-[acyl-carrier protein]. 3-Oxostearoyl-[acp] + NADPH + H+ <=> (3R)-3-Hydroxyoctadecanoyl-[acyl-carrier protein] + NADP+ (R07763, EC 1.1.1.100). Catalysed by 3-oxoacyl-[acyl-carrier protein] reductase: Tmath_0109, Tmath_1330.
* (3R)-3-Hydroxyoctadecanoyl-[acyl-carrier protein] <=> (2E)-Octadecenoyl-[acp]. (3R)-3-Hydroxyoctadecanoyl-[acyl-carrier protein] <=> (2E)-Octadecenoyl-[acp] + H2O (R07764, EC 2.3.1.-, 4.2.1.-). Catalysed by 3-hydroxyacyl-[acyl-carrier-protein] dehydratase: Tmath_0203.
* (2E)-Octadecenoyl-[acp] <=> Octadecanoyl-[acyl-carrier protein]. (2E)-Octadecenoyl-[acp] + NADH + H+ <=> Octadecanoyl-[acyl-carrier protein] + NAD+ (R07765, EC 1.3.1.9). Catalysed by enoyl-[acyl-carrier protein] reductase II: Tmath_1332.
* Octanoic acid <=> [Lipoyl-carrier protein E2]-N6-octanoyl-L-lysine. ATP + Octanoic acid + Lipoyl-carrier protein E2 <=> [Lipoyl-carrier protein E2]-N6-octanoyl-L-lysine + AMP + Diphosphate (R12429, EC 6.3.1.20). Catalysed by lipoate---protein ligase: Tmath_0336.
* CoA <=> Acyl-carrier protein. CoA + Apo-[acyl-carrier protein] <=> Adenosine 3',5'-bisphosphate + Acyl-carrier protein (R01625, EC 2.7.8.7). Catalysed by holo-[acyl-carrier protein] synthase: Tmath_1834.
* Propanoyl-CoA <=> Propanoyl phosphate. Propanoyl-CoA + Orthophosphate <=> Propanoyl phosphate + CoA (R00921, EC 2.3.1.8). Catalysed by phosphate acetyltransferase: Tmath_1339.
* Fumarate <=> L-Aspartate. L-Aspartate <=> Fumarate + Ammonia (R00490, EC 4.3.1.1). Catalysed by aspartate ammonia-lyase: Tmath_2064.
* L-Glutamate <=> L-Glutamine. L-Glutamine + H2O <=> L-Glutamate + Ammonia (R00256, EC 3.5.1.2, 6.3.5.5). Catalysed by carbamoyl-phosphate synthase large subunit: Tmath_2085; carbamoyl-phosphate synthase small subunit: Tmath_2086; phosphoribosylformylglycinamidine synthase subunit PurQ / glutaminase: Tmath_0632.
* L-Glutamate <=> D-Glutamate (R00260, EC 5.1.1.3). Catalysed by glutamate racemase: Tmath_0639.
* 2-Oxoglutarate <=> L-Glutamate. 2 L-Glutamate + NADP+ <=> L-Glutamine + 2-Oxoglutarate + NADPH + H+ (R00114, EC 1.4.1.13). Catalysed by glutamate synthase (NADPH) small chain: Tmath_0614, Tmath_2096.
* 2-Oxoglutarate <=> L-Glutamate. L-Glutamate + NAD+ + H2O <=> 2-Oxoglutarate + Ammonia + NADH + H+ (R00243, EC 1.4.1.2). Catalysed by glutamate dehydrogenase: Tmath_1192.
* (4R)-4-Hydroxy-2-oxoglutarate <=> L-erythro-4-Hydroxyglutamate. L-erythro-4-Hydroxyglutamate + 2-Oxoglutarate <=> (4R)-4-Hydroxy-2-oxoglutarate + L-Glutamate (R05052, EC 2.6.1.1). Catalysed by aspartate aminotransferase: Tmath_1214.
* Ammonia <=> Hydroxylamine. Ammonia + NAD+ + H2O <=> Hydroxylamine + NADH + H+ (R00143, EC 1.7.99.1). Catalysed by hydroxylamine reductase: Tmath_1838.
* Ammonia <=> Carbamoyl phosphate. ATP + Ammonia + HCO3- <=> ADP + Carbamoyl phosphate + H2O (R00150, EC 2.7.2.2). Catalysed by carbamate kinase: Tmath_0596.
* Acetyl phosphate <=> Acetate. Acetyl phosphate + H2O <=> Acetate + Orthophosphate (R00317, EC 3.6.1.7). Catalysed by acylphosphatase: Tmath_1565.
* Pyruvate <=> (S)-Lactate. (S)-Lactate + NAD+ <=> Pyruvate + NADH + H+ (R00703, EC 1.1.1.27). Catalysed by L-lactate dehydrogenase: Tmath_0320.
* L-Cysteate <=> 3-Sulfopyruvate. L-Cysteate + 2-Oxoglutarate <=> 3-Sulfopyruvate + L-Glutamate (R02433, EC 2.6.1.1). Catalysed by aspartate aminotransferase: Tmath_1214.
* D-Alanine <=> D-Alanyl-D-alanine. ATP + 2 D-Alanine <=> ADP + Orthophosphate + D-Alanyl-D-alanine (R01150, EC 6.3.2.4). Catalysed by D-alanine-D-alanine ligase: Tmath_0117, Tmath_2122.
* 3-Sulfinylpyruvate <=> 3-Sulfino-L-alanine. 3-Sulfino-L-alanine + 2-Oxoglutarate <=> 3-Sulfinylpyruvate + L-Glutamate (R02619, EC 2.6.1.1). Catalysed by aspartate aminotransferase: Tmath_1214.
* L-Cysteine + [Enzyme]-cysteine <=> [Enzyme]-S-sulfanylcysteine. [Enzyme]-cysteine + L-Cysteine <=> [Enzyme]-S-sulfanylcysteine + L-Alanine (R07460, EC 2.8.1.7). Catalysed by cysteine desulfurase: Tmath_1489, Tmath_2028.
* Mercaptopyruvate <=> L-Cysteine. L-Cysteine + 2-Oxoglutarate <=> Mercaptopyruvate + Glutamate (R00896, EC 2.6.1.1). Catalysed by aspartate aminotransferase: Tmath_1214.
* Phosphoenolpyruvate <=> Pyruvate. Nucleoside triphosphate + Pyruvate <=> NDP + Phosphoenolpyruvate (R02320, EC 2.7.1.40). Catalysed by pyruvate kinase: Tmath_1619.
* Oxaloacetate <=> Pyruvate. Oxaloacetate + 2 Sodium cation <=> Pyruvate + CO2 + 2 Sodium cation (R12212, EC 7.2.4.2). Catalysed by oxaloacetate decarboxylase (Na+ extruding) subunit alpha: Tmath_1186.
* L-Threonine O-3-phosphate <=> D-1-Aminopropan-2-ol O-phosphate. L-Threonine O-3-phosphate <=> D-1-Aminopropan-2-ol O-phosphate + CO2 (R06530, EC 4.1.1.81). Catalysed by threonine-phosphate decarboxylase: Tmath_0417.
* Glyoxylate <=> Glycolate. Glycolate + NAD+ <=> Glyoxylate + NADH + H+ (R00717, EC 1.1.1.26). Catalysed by glyoxylate reductase: Tmath_1728.
* 2-Oxoglutarate <=> Succinyl-CoA. 2-Oxoglutarate + CoA + NAD+ <=> Succinyl-CoA + CO2 + NADH + H+ (R08549, EC 1.2.1.105). Catalysed by dihydrolipoyl dehydrogenase: Tmath_0337, Tmath_1495.
* D-Glutamate <=> D-Glutamine. D-Glutamine + H2O <=> D-Glutamate + Ammonia (R01579, EC 3.5.1.2). Catalysed by phosphoribosylformylglycinamidine synthase subunit PurQ / glutaminase: Tmath_0632.
* 5'-Methylthioadenosine <=> 5'-S-Methyl-5'-thioinosine. 5'-Methylthioadenosine + H2O <=> 5'-S-Methyl-5'-thioinosine + Ammonia (R09660, EC 3.5.4.31). Catalysed by 5-methylthioadenosine/S-adenosylhomocysteine deaminase: Tmath_1431.
* 5'-S-Methyl-5'-thioinosine <=> S-Methyl-5-thio-D-ribose 1-phosphate. 5'-S-Methyl-5'-thioinosine + Orthophosphate <=> Hypoxanthine + S-Methyl-5-thio-D-ribose 1-phosphate (R09668, EC 2.4.2.44). Catalysed by 5'-methylthioinosine phosphorylase: Tmath_1426.
* Phenylpyruvate <=> 2-Hydroxy-3-phenylpropenoate (R01378, EC 5.3.2.1). Catalysed by phenylpyruvate tautomerase: Tmath_0739.
* 2-Phenylacetamide <=> Phenylacetic acid. 2-Phenylacetamide + H2O <=> Phenylacetic acid + Ammonia (R02540, EC 3.5.1.4). Catalysed by amidase: Tmath_1698.
* 3-(4-Hydroxyphenyl)pyruvate <=> 2-Hydroxy-3-(4-hydroxyphenyl)propenoate (R03342, EC 5.3.2.1). Catalysed by phenylpyruvate tautomerase: Tmath_0739.
* Mandelonitrile <=> Prunasin. Prunasin + H2O <=> Mandelonitrile + D-Glucose (R02558, EC 3.2.1.21). Catalysed by beta-glucosidase: Tmath_0390.
* Prunasin <=> Amygdalin. Prunasin + D-Glucose <=> Amygdalin + H2O (R02985, EC 3.2.1.21). Catalysed by beta-glucosidase: Tmath_0390.
* Quercetin <=> Isoquercitrin. Isoquercitrin + H2O <=> Quercetin + beta-D-Glucose (R13065, EC 3.2.1.21). Catalysed by beta-glucosidase: Tmath_0390.
* Glycerone phosphate <=> Methylglyoxal. Glycerone phosphate <=> Methylglyoxal + Orthophosphate (R01016, EC 4.2.3.3). Catalysed by methylglyoxal synthase: Tmath_0881.
* D-Ribulose 5-phosphate <=> D-Ribulose. ATP + D-Ribulose <=> ADP + D-Ribulose 5-phosphate (R01526, EC 2.7.1.16). Catalysed by L-ribulokinase: Tmath_1686.
* GTP <=> Guanosine 3'-diphosphate 5'-triphosphate. ATP + GTP <=> AMP + Guanosine 3'-diphosphate 5'-triphosphate (R00429, EC 2.7.6.5). Catalysed by GTP diphosphokinase / guanosine-3',5'-bis(diphosphate) 3'-diphosphatase: Tmath_1078.
* Guanosine 3'-diphosphate 5'-triphosphate <=> Guanosine 3',5'-bis(diphosphate). Guanosine 3'-diphosphate 5'-triphosphate + H2O <=> Guanosine 3',5'-bis(diphosphate) + Orthophosphate (R03409, EC 3.6.1.11, 3.6.1.40). Catalysed by exopolyphosphatase / guanosine-5'-triphosphate,3'-diphosphate pyrophosphatase: Tmath_2049.
* Guanosine 3',5'-bis(diphosphate) <=> GDP. Guanosine 3',5'-bis(diphosphate) + H2O <=> GDP + Diphosphate (R00336, EC 3.1.7.2). Catalysed by GTP diphosphokinase / guanosine-3',5'-bis(diphosphate) 3'-diphosphatase: Tmath_1078.
* GDP <=> GTP. GTP + Pyruvate <=> GDP + Phosphoenolpyruvate (R00430, EC 2.7.1.40). Catalysed by pyruvate kinase: Tmath_1619.
* Guanine <=> GMP. GMP + Diphosphate <=> Guanine + 5-Phospho-alpha-D-ribose 1-diphosphate (R01229, EC 2.4.2.8). Catalysed by hypoxanthine phosphoribosyltransferase: Tmath_2015.
* Xanthine <=> Xanthosine 5'-phosphate. Xanthosine 5'-phosphate + Diphosphate <=> Xanthine + 5-Phospho-alpha-D-ribose 1-diphosphate (R02142, EC 2.4.2.8). Catalysed by hypoxanthine phosphoribosyltransferase: Tmath_2015.
* Xanthosine 5'-phosphate <=> Xanthosine. Xanthosine 5'-phosphate + H2O <=> Xanthosine + Orthophosphate (R02719, EC 3.1.3.5). Catalysed by 5'/3'-nucleotidase: Tmath_1189; 2',3'-cyclic-nucleotide 2'-phosphodiesterase / 3'-nucleotidase / 5'-nucleotidase: Tmath_0379.
* Xanthosine <=> Xanthine. Xanthosine + Orthophosphate <=> Xanthine + alpha-D-Ribose 1-phosphate (R02297, EC 2.4.2.1). Catalysed by purine-nucleoside phosphorylase: Tmath_1551.
* dGTP <=> dGMP. dGTP + H2O <=> dGMP + Diphosphate (R01855, EC 3.6.1.-). Catalysed by XTP/dITP diphosphohydrolase: Tmath_0657.
* dGTP <=> Deoxyguanosine. dGTP + H2O <=> Deoxyguanosine + Triphosphate (R01856, EC 3.1.5.1). Catalysed by dGTPase: Tmath_1556.
* Deoxyguanosine <=> dGMP. dGMP + H2O <=> Deoxyguanosine + Orthophosphate (R01968, EC 3.1.3.5). Catalysed by 5'/3'-nucleotidase: Tmath_1189; 2',3'-cyclic-nucleotide 2'-phosphodiesterase / 3'-nucleotidase / 5'-nucleotidase: Tmath_0379.
* Deoxyguanosine <=> Guanine. Deoxyguanosine + Orthophosphate <=> Guanine + 2-Deoxy-D-ribose 1-phosphate (R01969, EC 2.4.2.1). Catalysed by purine-nucleoside phosphorylase: Tmath_1551.
* GTP <=> dGTP. GTP + Formate <=> dGTP + CO2 + H2O (R11633, EC 1.1.98.6). Catalysed by ribonucleoside-triphosphate reductase (formate): Tmath_1651.
* Tetrahydrofolate <=> Folinic acid. Folinic acid + L-Glutamate <=> Tetrahydrofolate + N-Formyl-L-glutamate (R03189, EC 2.1.2.5). Catalysed by glutamate formiminotransferase / 5-formyltetrahydrofolate cyclo-ligase: Tmath_0502.
* Folinic acid <=> 5,10-Methenyltetrahydrofolate. ATP + Folinic acid + H+ <=> ADP + Orthophosphate + 5,10-Methenyltetrahydrofolate (R02301, EC 6.3.3.2). Catalysed by glutamate formiminotransferase / 5-formyltetrahydrofolate cyclo-ligase: Tmath_0502.
* Tetrahydrofolate <=> 10-Formyltetrahydrofolate. L-Methionyl-tRNA + 10-Formyltetrahydrofolate <=> Tetrahydrofolate + N-Formylmethionyl-tRNA (R03940, EC 2.1.2.9). Catalysed by methionyl-tRNA formyltransferase: Tmath_1362.
* Tetrahydrofolate <=> 5,10-Methenyltetrahydrofolate. 5'-Phosphoribosylglycinamide + 5,10-Methenyltetrahydrofolate + H2O <=> 5'-Phosphoribosyl-N-formylglycinamide + Tetrahydrofolate (R04326, EC 2.1.2.2). Catalysed by phosphoribosylglycinamide formyltransferase 1: Tmath_0636.
* L-Methionine <=> Methanethiol. O-Acetyl-L-homoserine + Methanethiol <=> L-Methionine + Acetate (R00651, EC 2.5.1.49). Catalysed by O-acetylhomoserine (thiol)-lyase: Tmath_1811.
* P1,P4-Bis(5'-adenosyl)tetraphosphate <=> ADP. P1,P4-Bis(5'-adenosyl)tetraphosphate + H2O <=> 2 ADP (R00125, EC 3.6.1.41). Catalysed by bis(5'-nucleosyl)-tetraphosphatase (symmetrical): Tmath_0899.
* Adenosine <=> Adenine. Adenosine + Orthophosphate <=> Adenine + alpha-D-Ribose 1-phosphate (R01561, EC 2.4.2.1). Catalysed by purine-nucleoside phosphorylase: Tmath_1551; purine-nucleoside/S-methyl-5'-thioadenosine phosphorylase / adenosine deaminase: Tmath_0207.
* AMP <=> Adenine. AMP + Diphosphate <=> Adenine + 5-Phospho-alpha-D-ribose 1-diphosphate (R00190, EC 2.4.2.7). Catalysed by adenine phosphoribosyltransferase: Tmath_1077.
* dATP <=> dADP. dATP + Pyruvate <=> dADP + Phosphoenolpyruvate (R01138, EC 2.7.1.40). Catalysed by pyruvate kinase: Tmath_1619.
* dADP <=> dAMP. ATP + dAMP <=> ADP + dADP (R01547, EC 2.7.4.3). Catalysed by adenylate kinase: Tmath_1913.
* dAMP <=> Deoxyadenosine. dAMP + H2O <=> Deoxyadenosine + Orthophosphate (R02088, EC 3.1.3.5). Catalysed by 5'/3'-nucleotidase: Tmath_1189; 2',3'-cyclic-nucleotide 2'-phosphodiesterase / 3'-nucleotidase / 5'-nucleotidase: Tmath_0379.
* Deoxyadenosine <=> Adenine. Deoxyadenosine + Orthophosphate <=> Adenine + 2-Deoxy-D-ribose 1-phosphate (R02557, EC 2.4.2.1). Catalysed by purine-nucleoside phosphorylase: Tmath_1551.
* ATP <=> dATP. ATP + Formate <=> dATP + CO2 + H2O (R11634, EC 1.1.98.6). Catalysed by ribonucleoside-triphosphate reductase (formate): Tmath_1651.
* L-Methionine <=> Methanethiol. L-Methionine + H2O <=> Methanethiol + Ammonia + 2-Oxobutanoate (R00654, EC 4.4.1.11). Catalysed by methionine-gamma-lyase: Tmath_1414, Tmath_1425.
* L-Methionine <=> L-Methionine S-oxide. L-Methionine + Thioredoxin disulfide + H2O <=> L-Methionine S-oxide + Thioredoxin (R02025, EC 1.8.4.14). Catalysed by L-methionine (R)-S-oxide reductase: Tmath_1541.
* Cob(I)yrinate a,c diamide <=> Adenosyl cobyrinate a,c diamide. Cob(I)yrinate a,c diamide + ATP <=> Adenosyl cobyrinate a,c diamide + Triphosphate (R05220, EC 2.5.1.17). Catalysed by cob(I)alamin adenosyltransferase: Tmath_0812.
* 1-(5'-Phosphoribosyl)-5-amino-4-imidazolecarboxamide <=> 5-Amino-4-imidazolecarboxyamide. 1-(5'-Phosphoribosyl)-5-amino-4-imidazolecarboxamide + Diphosphate <=> 5-Amino-4-imidazolecarboxyamide + 5-Phospho-alpha-D-ribose 1-diphosphate (R04378, EC 2.4.2.7). Catalysed by adenine phosphoribosyltransferase: Tmath_1077.
* Hypoxanthine <=> Deoxyinosine. Deoxyinosine + Orthophosphate <=> Hypoxanthine + 2-Deoxy-D-ribose 1-phosphate (R02748, EC 2.4.2.1). Catalysed by purine-nucleoside phosphorylase: Tmath_1551.
* IMP <=> Hypoxanthine. IMP + Diphosphate <=> Hypoxanthine + 5-Phospho-alpha-D-ribose 1-diphosphate (R01132, EC 2.4.2.8). Catalysed by hypoxanthine phosphoribosyltransferase: Tmath_2015.
* Dimethylallyl diphosphate <=> tRNA containing 6-isopentenyladenosine. Dimethylallyl diphosphate + tRNA adenine <=> Diphosphate + tRNA containing 6-isopentenyladenosine (R01122, EC 2.5.1.75). Catalysed by tRNA dimethylallyltransferase: Tmath_1206.
* 3-Methyl-2-oxobutanoic acid <=> L-Valine. L-Valine + H2O + NAD+ <=> 3-Methyl-2-oxobutanoic acid + Ammonia + NADH + H+ (R01434, EC 1.4.1.9). Catalysed by leucine dehydrogenase: Tmath_1879.
* (S)-3-Methyl-2-oxopentanoic acid <=> L-Isoleucine. L-Isoleucine + NAD+ + H2O <=> (S)-3-Methyl-2-oxopentanoic acid + Ammonia + NADH + H+ (R02196, EC 1.4.1.9). Catalysed by leucine dehydrogenase: Tmath_1879.
* alpha-D-Glucose <=> D-Fructose (R00878, EC 5.3.1.5). Catalysed by xylose isomerase: Tmath_0233.
* D-Fructose <=> D-Fructose 6-phosphate. ATP + D-Fructose <=> ADP + D-Fructose 6-phosphate (R00760, EC 2.7.1.4). Catalysed by fructokinase: Tmath_1672.
* D-Fructose 1-phosphate <=> Glycerone phosphate. D-Fructose 1-phosphate <=> Glycerone phosphate + D-Glyceraldehyde (R02568, EC 4.1.2.13). Catalysed by fructose-bisphosphate aldolase, class II: Tmath_0177.
* D-Fructose 1-phosphate <=> D-Fructose 1,6-bisphosphate. ATP + D-Fructose 1-phosphate <=> ADP + D-Fructose 1,6-bisphosphate (R13203, EC 2.7.1.56). Catalysed by 1-phosphofructokinase: Tmath_2160.
* D-Mannose <=> D-Mannose 6-phosphate. Protein N(pi)-phospho-L-histidine + D-Mannose <=> Protein histidine + D-Mannose 6-phosphate (R02630, EC 2.7.1.191). Catalysed by mannose PTS system EIIA component: Tmath_0222; mannose PTS system EIID component: Tmath_0224.
* D-Fructose <=> D-Fructose 1-phosphate. Protein N(pi)-phospho-L-histidine + D-Fructose <=> Protein histidine + D-Fructose 1-phosphate (R03232, EC 2.7.1.202). Catalysed by fructose PTS system EIIBC or EIIC component: Tmath_2158.
* alpha-D-Glucose <=> beta-D-Glucose (R01602, EC 5.1.3.3). Catalysed by aldose 1-epimerase: Tmath_1696.
* beta-D-Glucose <=> beta-D-Glucose 6-phosphate. ATP + beta-D-Glucose <=> ADP + beta-D-Glucose 6-phosphate (R01600, EC 2.7.1.2). Catalysed by glucokinase: Tmath_0139, Tmath_1742.
* alpha-D-Glucose <=> Dextrin. Dextrin + H2O <=> D-Glucose + Dextrin (R01791, EC 3.2.1.10). Catalysed by oligo-1,6-glucosidase: Tmath_0505.
* alpha-D-Glucose 6-phosphate <=> alpha-D-Glucose. Protein N(pi)-phospho-L-histidine + D-Glucose <=> Protein histidine + alpha-D-Glucose 6-phosphate (R02738, EC 2.7.1.199). Catalysed by sugar PTS system EIIA component: Tmath_0525.
* CTP <=> CMP. CTP + H2O <=> CMP + Diphosphate (R00515, EC 3.6.1.-). Catalysed by nucleoside triphosphate pyrophosphatase: Tmath_0871.
* CMP <=> Cytidine. CMP + H2O <=> Cytidine + Orthophosphate (R00511, EC 3.1.3.5). Catalysed by 5'/3'-nucleotidase: Tmath_1189; 2',3'-cyclic-nucleotide 2'-phosphodiesterase / 3'-nucleotidase / 5'-nucleotidase: Tmath_0379.
* Cytidine <=> Uridine. Cytidine + H2O <=> Uridine + Ammonia (R01878, EC 3.5.4.5). Catalysed by cytidine deaminase: Tmath_0519.
* Uracil <=> Pseudouridine 5'-phosphate. Uracil + D-Ribose 5-phosphate <=> Pseudouridine 5'-phosphate + H2O (R01055, EC 4.2.1.70). Catalysed by pseudouridylate synthase: Tmath_0364.
* Cytidine <=> Cytosine. Cytidine + Orthophosphate <=> Cytosine + alpha-D-Ribose 1-phosphate (R02296, EC 2.4.2.2). Catalysed by pyrimidine-nucleoside phosphorylase: Tmath_0521.
* CMP <=> Cytidine. ATP + Cytidine <=> ADP + CMP (R00513, EC 2.7.1.48). Catalysed by uridine kinase: Tmath_1575.
* CMP <=> Cytidine. UTP + Cytidine <=> UDP + CMP (R00516). Catalysed by uridine kinase: Tmath_1575.
* CMP <=> Cytidine. GTP + Cytidine <=> GDP + CMP (R00517, EC 2.7.1.48). Catalysed by uridine kinase: Tmath_1575.
* CMP <=> Cytidine. dATP + Cytidine <=> dADP + CMP (R01548). Catalysed by uridine kinase: Tmath_1575.
* CMP <=> Cytidine. dGTP + Cytidine <=> dGDP + CMP (R02091). Catalysed by uridine kinase: Tmath_1575.
* CMP <=> Cytidine. dCTP + Cytidine <=> dCDP + CMP (R02371). Catalysed by uridine kinase: Tmath_1575.
* CMP <=> Cytidine. dUTP + Cytidine <=> dUDP + CMP (R02372). Catalysed by uridine kinase: Tmath_1575.
* CDP <=> CMP. ATP + CMP <=> ADP + CDP (R00512, EC 2.7.4.25). Catalysed by CMP/dCMP kinase: Tmath_1198.
* dUDP <=> dUMP. ATP + dUMP <=> ADP + dUDP (R02098, EC 2.7.4.9). Catalysed by dTMP kinase: Tmath_0143.
* dUMP <=> dCMP. dCMP + H2O <=> dUMP + Ammonia (R01663, EC 3.5.4.12). Catalysed by dCMP deaminase: Tmath_0188.
* dUTP <=> UTP. UTP + Formate <=> dUTP + CO2 + H2O (R11635, EC 1.1.98.6). Catalysed by ribonucleoside-triphosphate reductase (formate): Tmath_1651.
* CTP <=> dCTP. CTP + Formate <=> dCTP + CO2 + H2O (R11636, EC 1.1.98.6). Catalysed by ribonucleoside-triphosphate reductase (formate): Tmath_1651.
* L-Serine <=> Dehydroalanine. L-Serine <=> Dehydroalanine + H2O (R00590, EC 4.3.1.17). Catalysed by L-serine dehydratase: Tmath_1023, Tmath_1024.
* L-Serine <=> 5,10-Methylenetetrahydromethanopterin. L-Serine + 5,6,7,8-Tetrahydromethanopterin <=> 5,10-Methylenetetrahydromethanopterin + Glycine + H2O (R09099, EC 2.1.2.1). Catalysed by glycine hydroxymethyltransferase: Tmath_1791.
* Chitobiose <=> N-Acetyl-D-glucosamine. Chitobiose + H2O <=> 2 N-Acetyl-D-glucosamine (R00022, EC 3.2.1.52). Catalysed by beta-N-acetylhexosaminidase: Tmath_0275.
* Hydroxyproline <=> L-1-Pyrroline-3-hydroxy-5-carboxylate. Hydroxyproline + NAD+ <=> L-1-Pyrroline-3-hydroxy-5-carboxylate + NADH + H+ (R03291, EC 1.5.1.2). Catalysed by pyrroline-5-carboxylate reductase: Tmath_1208.
* Hydroxyproline <=> L-1-Pyrroline-3-hydroxy-5-carboxylate. Hydroxyproline + NADP+ <=> L-1-Pyrroline-3-hydroxy-5-carboxylate + NADPH + H+ (R03293, EC 1.5.1.2). Catalysed by pyrroline-5-carboxylate reductase: Tmath_1208.
* alpha-D-Ribose 1-phosphate <=> D-Ribose 5-phosphate (R01057, EC 5.4.2.2, 5.4.2.7). Catalysed by phosphopentomutase: Tmath_0520; phosphomannomutase / phosphoglucomutase: Tmath_0765.
* UMP <=> UTP. UTP + H2O <=> UMP + Diphosphate (R00662, EC 3.6.1.-). Catalysed by nucleoside triphosphate pyrophosphatase: Tmath_0871.
* UMP <=> Uridine. UMP + H2O <=> Uridine + Orthophosphate (R00963, EC 3.1.3.5). Catalysed by 5'/3'-nucleotidase: Tmath_1189; 2',3'-cyclic-nucleotide 2'-phosphodiesterase / 3'-nucleotidase / 5'-nucleotidase: Tmath_0379.
* UMP <=> Uracil. UMP + Diphosphate <=> Uracil + 5-Phospho-alpha-D-ribose 1-diphosphate (R00966, EC 2.4.2.9). Catalysed by uracil phosphoribosyltransferase: Tmath_0187; pyrimidine operon attenuation protein / uracil phosphoribosyltransferase: Tmath_1388.
* UMP <=> Uridine. UTP + Uridine <=> UDP + UMP (R00967). Catalysed by uridine kinase: Tmath_1575.
* UMP <=> Uridine. GTP + Uridine <=> GDP + UMP (R00968, EC 2.7.1.48). Catalysed by uridine kinase: Tmath_1575.
* UMP <=> Uridine. ITP + Uridine <=> IDP + UMP (R00970). Catalysed by uridine kinase: Tmath_1575.
* UMP <=> Uridine. dGTP + Uridine <=> dGDP + UMP (R01880). Catalysed by uridine kinase: Tmath_1575.
* UMP <=> Uridine. dTTP + Uridine <=> dTDP + UMP (R02097). Catalysed by uridine kinase: Tmath_1575.
* UMP <=> Uridine. dCTP + Uridine <=> dCDP + UMP (R02327). Catalysed by uridine kinase: Tmath_1575.
* UMP <=> Uridine. dUTP + Uridine <=> dUDP + UMP (R02332). Catalysed by uridine kinase: Tmath_1575.
* Thiamin diphosphate <=> Thiamin triphosphate. Thiamin diphosphate + ADP <=> Thiamin triphosphate + AMP (R11319, EC 2.7.4.3). Catalysed by adenylate kinase: Tmath_1913.
* D-Tagaturonate <=> D-Fructuronate (R11624, EC 5.1.2.7). Catalysed by tagaturonate epimerase: Tmath_1726.
* meso-2,6-Diaminoheptanedioate <=> UDP-N-acetylmuramoyl-L-alanyl-gamma-D-glutamyl-meso-2,6-diaminopimelate. ATP + UDP-N-acetylmuramoyl-L-alanyl-D-glutamate + meso-2,6-Diaminoheptanedioate <=> ADP + Orthophosphate + UDP-N-acetylmuramoyl-L-alanyl-gamma-D-glutamyl-meso-2,6-diaminopimelate (R02788, EC 6.3.2.13). Catalysed by UDP-N-acetylmuramoyl-L-alanyl-D-glutamate--2,6-diaminopimelate ligase: Tmath_1478.
* UDP-N-acetylmuramoyl-L-alanyl-gamma-D-glutamyl-meso-2,6-diaminopimelate <=> UDP-N-acetylmuramoyl-L-alanyl-D-glutamyl-6-carboxy-L-lysyl-D-alanyl-D-alanine. ATP + UDP-N-acetylmuramoyl-L-alanyl-gamma-D-glutamyl-meso-2,6-diaminopimelate + D-Alanyl-D-alanine <=> ADP + Orthophosphate + UDP-N-acetylmuramoyl-L-alanyl-D-glutamyl-6-carboxy-L-lysyl-D-alanyl-D-alanine (R04617, EC 6.3.2.10). Catalysed by UDP-N-acetylmuramoyl-tripeptide--D-alanyl-D-alanine ligase: Tmath_1477.
* UDP-N-acetylmuramoyl-L-alanyl-D-glutamyl-6-carboxy-L-lysyl-D-alanyl-D-alanine <=> Undecaprenyl-diphospho-N-acetylmuramoyl-L-alanyl-D-glutamyl-meso-2,6-diaminopimeloyl-D-alanyl-D-alanine. UDP-N-acetylmuramoyl-L-alanyl-D-glutamyl-6-carboxy-L-lysyl-D-alanyl-D-alanine + di-trans,poly-cis-Undecaprenyl phosphate <=> UMP + Undecaprenyl-diphospho-N-acetylmuramoyl-L-alanyl-D-glutamyl-meso-2,6-diaminopimeloyl-D-alanyl-D-alanine (R05630, EC 2.7.8.13). Catalysed by phospho-N-acetylmuramoyl-pentapeptide-transferase: Tmath_1476.
* Undecaprenyl-diphospho-N-acetylmuramoyl-L-alanyl-D-glutamyl-meso-2,6-diaminopimeloyl-D-alanyl-D-alanine <=> Undecaprenyl-diphospho-N-acetylmuramoyl-(N-acetylglucosamine)-L-alanyl-D-glutamyl-meso-2,6-diaminopimeloyl-D-alanyl-D-alanine. Undecaprenyl-diphospho-N-acetylmuramoyl-L-alanyl-D-glutamyl-meso-2,6-diaminopimeloyl-D-alanyl-D-alanine + UDP-N-acetyl-alpha-D-glucosamine <=> Undecaprenyl-diphospho-N-acetylmuramoyl-(N-acetylglucosamine)-L-alanyl-D-glutamyl-meso-2,6-diaminopimeloyl-D-alanyl-D-alanine + UDP (R05032, EC 2.4.1.227). Catalysed by UDP-N-acetylglucosamine--N-acetylmuramyl-(pentapeptide) pyrophosphoryl-undecaprenol N-acetylglucosamine transferase: Tmath_1473.
* Sucrose <=> D-Glucose + D-Fructose. Sucrose + H2O <=> D-Fructose + D-Glucose (R00801, EC 3.2.1.10, 3.2.1.20, 3.2.1.26). Catalysed by oligo-1,6-glucosidase: Tmath_0505; alpha-glucosidase: Tmath_0006, Tmath_1715; beta-fructofuranosidase: Tmath_1673.
* alpha,alpha-Trehalose <=> D-Glucose. alpha,alpha-Trehalose + Orthophosphate <=> D-Glucose + beta-D-Glucose 1-phosphate (R02727, EC 2.4.1.64). Catalysed by alpha,alpha-trehalose phosphorylase: Tmath_0805.
* Cellobiose <=> D-Glucose. Cellobiose + H2O <=> 2 D-Glucose (R00306, EC 3.2.1.21). Catalysed by beta-glucosidase: Tmath_0390.
* Cellodextrin <=> Cellobiose. Cellodextrin + (n-2) H2O <=> (n-2) D-Glucose + Cellobiose (R02887, EC 3.2.1.21). Catalysed by beta-glucosidase: Tmath_0390.
* beta-D-Glucoside <=> D-Glucose. beta-D-Glucoside + H2O <=> D-Glucose + ROH (R03527, EC 3.2.1.21). Catalysed by beta-glucosidase: Tmath_0390.
* L-Arabinose <=> L-Ribulose (R01761, EC 5.3.1.4). Catalysed by L-arabinose isomerase: Tmath_1687.
* (Indol-3-yl)acetamide <=> Indole-3-acetate. (Indol-3-yl)acetamide + H2O <=> Indole-3-acetate + Ammonia (R03096, EC 3.5.1.4). Catalysed by amidase: Tmath_1698.
* Formylanthranilate <=> Anthranilate. Formylanthranilate + H2O <=> Formate + Anthranilate (R00988, EC 3.5.1.9). Catalysed by arylformamidase: Tmath_1021.
* Nicotinate D-ribonucleotide <=> Nicotinate. Nicotinate D-ribonucleotide + Diphosphate + ADP + Orthophosphate <=> Nicotinate + 5-Phospho-alpha-D-ribose 1-diphosphate + ATP + H2O + H+ (R01724, EC 6.3.4.21). Catalysed by nicotinate phosphoribosyltransferase: Tmath_0853.
* Nicotinate D-ribonucleotide <=> Nicotinate D-ribonucleoside. Nicotinate D-ribonucleotide + H2O <=> Nicotinate D-ribonucleoside + Orthophosphate (R03346, EC 3.1.3.5). Catalysed by 5'/3'-nucleotidase: Tmath_1189; 2',3'-cyclic-nucleotide 2'-phosphodiesterase / 3'-nucleotidase / 5'-nucleotidase: Tmath_0379.
* Nicotinate D-ribonucleoside <=> Nicotinate. Nicotinate D-ribonucleoside + Orthophosphate <=> Nicotinate + alpha-D-Ribose 1-phosphate + H+ (R02295, EC 2.4.2.1). Catalysed by purine-nucleoside phosphorylase: Tmath_1551.
* NAD+ <=> NADP+. ATP + NAD+ <=> ADP + NADP+ (R00104, EC 2.7.1.23). Catalysed by NAD+ kinase: Tmath_1149.
* NAD+ <=> Nicotinamide. NAD+ + Histone N6-acetyl-L-lysine + H2O <=> Nicotinamide + Histone-L-lysine + O-Acetyl-ADP-ribose + H+ (R10633, EC 2.3.1.286). Catalysed by NAD-dependent protein deacetylase/lipoamidase: Tmath_1537.
* NAD+ <=> Nicotinamide. NAD+ + Protein N6-acetyl-L-lysine + H2O <=> Nicotinamide + Protein lysine + O-Acetyl-ADP-ribose + H+ (R10634, EC 2.3.1.286). Catalysed by NAD-dependent protein deacetylase/lipoamidase: Tmath_1537.
* dGDP <=> dGTP. dGTP + Pyruvate <=> dGDP + Phosphoenolpyruvate (R01858, EC 2.7.1.40). Catalysed by pyruvate kinase: Tmath_1619.
* dGDP <=> dGMP. ATP + dGMP <=> ADP + dGDP (R02090, EC 2.7.4.8). Catalysed by guanylate kinase: Tmath_1367.
* dCDP <=> dCMP. ATP + dCMP <=> ADP + dCDP (R01665, EC 2.7.4.25). Catalysed by CMP/dCMP kinase: Tmath_1198.
* 4-Methyl-2-oxopentanoate <=> L-Leucine. L-Leucine + H2O + NAD+ <=> 4-Methyl-2-oxopentanoate + Ammonia + NADH + H+ (R01088, EC 1.4.1.9). Catalysed by leucine dehydrogenase: Tmath_1879.
* L-Alanine <=> Pyruvate. L-Alanine + NAD+ + H2O <=> Pyruvate + Ammonia + NADH + H+ (R00396, EC 1.4.1.1). Catalysed by alanine dehydrogenase: Tmath_0194.
* L-Alanine <=> D-Alanine (R00401, EC 5.1.1.1). Catalysed by alanine racemase: Tmath_1831.
* L-Citrulline <=> L-Arginine. L-Arginine + H2O <=> L-Citrulline + Ammonia (R00552, EC 3.5.3.6). Catalysed by arginine deiminase: Tmath_0148.
* 4-Guanidinobutanamide <=> 4-Guanidinobutanoate. 4-Guanidinobutanamide + H2O <=> 4-Guanidinobutanoate + Ammonia (R03180, EC 3.5.1.4). Catalysed by amidase: Tmath_1698.
* Indole <=> L-Tryptophan. L-Serine + Indole <=> L-Tryptophan + H2O (R00674, EC 4.2.1.20). Catalysed by tryptophan synthase alpha chain: Tmath_1417; tryptophan synthase beta chain: Tmath_1418.
* D-Gluconic acid <=> 6-Phospho-D-gluconate. ATP + D-Gluconic acid <=> ADP + 6-Phospho-D-gluconate (R01737, EC 2.7.1.12). Catalysed by gluconokinase: Tmath_1724.
* O-Phospho-L-serine <=> L-Cysteine. O-Phospho-L-serine + Hydrogen sulfide <=> L-Cysteine + Orthophosphate (R07274, EC 2.5.1.47). Catalysed by cysteine synthase: Tmath_1057, Tmath_2036.
* Thymine <=> Thymidine. Thymidine + Orthophosphate <=> Thymine + 2-Deoxy-D-ribose 1-phosphate (R01570, EC 2.4.2.2). Catalysed by pyrimidine-nucleoside phosphorylase: Tmath_0521.
* Thymidine <=> dTMP. ATP + Thymidine <=> ADP + dTMP (R01567, EC 2.7.1.21). Catalysed by thymidine kinase: Tmath_0180.
* dTTP <=> dTMP. dTTP + H2O <=> dTMP + Diphosphate (R11323, EC 3.6.1.-). Catalysed by nucleoside triphosphate pyrophosphatase: Tmath_0871.
* Thymidine <=> dTMP. dTMP + H2O <=> Thymidine + Orthophosphate (R01569, EC 3.1.3.5). Catalysed by 5'/3'-nucleotidase: Tmath_1189; 2',3'-cyclic-nucleotide 2'-phosphodiesterase / 3'-nucleotidase / 5'-nucleotidase: Tmath_0379.
